A KEGG organism pathway
Organism: Candidate division Kazan bacterium GW2011_GWA1_50_15 (Prokaryotes > Bacteria > Bacteria incertae sedis > Bacteria candidate phyla)
Derived from the reference map by orthology, which does not show that the pathway is active here.

[Genes]
  VE98_C0001G0239: transcription-repair coupling factor, transcription-repair coupling factor (superfamily II helicase) [K03723; EC 5.6.2.4]
  VE98_C0001G0216: UvrABC system protein A, excinuclease ABC subunit
  VE98_C0001G0210: excinuclease ABC subunit B, excinuclease ABC subunit
  uvrC (VE98_C0001G0217): excinuclease ABC subunit C, excinuclease ABC subunit [K03703]

Name of this pathway: Nucleotide excision repair - Candidate division Kazan bacterium GW2011_GWA1_50_15
KEGG pathway bgw03420
Class: Genetic Information Processing > Replication and repair
